One subsystem of Generated by homology with MetaCyc database (JunGeng/Microbiota-D3), a genome-scale metabolic model of Eubacterium limosum: 4 reactions and 5 genes.

- (R)-2,3-dihydroxy-3-methylpentanoate → (S)-3-methyl-2-oxopentanoate + H2O in the system. 2,3-dihydroxy-3-methylvalerate hydro-lyase;(R)-2,3-dihydroxy-3-methylpentanoate dehydratase;dihydroxy-acid dehydratase (EC 4.2.1.9), encoded by ilvD [WP_038351266.1].
- (2R,3S)-3-methylmalate + NAD+ → 2-oxobutanoate + CO2 + NADH in the system. 3-methylmalate dehydrogenase;beta-methyl-D-malate dehydrogenase, encoded by leuB [WP_038351265.1].
- 2-oxobutanoate + H+ + pyruvate → (S)-2-aceto-2-hydroxybutanoate + CO2 in the system. (S)-2-aceto-2-hydroxybutanoate synthase;acetohydroxybutanoate synthase;pyruvate:2-oxobutanoate acetaldehydetransferase (decarboxylating) (EC 2.2.1.6), encoded by ilvN [WP_013381582.1] or ilvB [WP_038351267.1] or ilvB [WP_038351715.1] or ilvB [WP_038353096.1].
- acetyl-CoA + pyruvate + H2O → CoA + (R)-citramalate + H+ in the system. (R)-citramalate synthase (EC 2.3.1.182), encoded by cimA [WP_013381039.1].

Genes: ilvD, ilvN, ilvB, leuB, cimA

Subsystem: L-isoleucine biosynthesis II